A KEGG organism pathway
Organism: Paramisgurnus dabryanus (large-scale loach) (Eukaryotes > Animals > Fishes > Cypriniformes)
Derived from the reference map by orthology, which does not show that the pathway is active here.

## Reaction sequence 1
(1) Glycerone phosphate <=> D-Glyceraldehyde 3-phosphate. D-Glyceraldehyde 3-phosphate <=> Glycerone phosphate (R01015, EC 5.3.1.1). Catalysed by triosephosphate isomerase (TIM): tpi1b (135727831), tpi1a (135775624).
(2) D-Glyceraldehyde 3-phosphate <=> 3-Phospho-D-glyceroyl phosphate. D-Glyceraldehyde 3-phosphate + Orthophosphate + NAD+ <=> 3-Phospho-D-glyceroyl phosphate + NADH + H+ (R01061, EC 1.2.1.12). Catalysed by glyceraldehyde 3-phosphate dehydrogenase (phosphorylating): gapdh (135751851).
(3) 3-Phospho-D-glyceroyl phosphate <=> 3-Phospho-D-glycerate. ATP + 3-Phospho-D-glycerate <=> ADP + 3-Phospho-D-glyceroyl phosphate (R01512, EC 2.7.2.3). Catalysed by phosphoglycerate kinase: pgk1 (135776579).
(4) 3-Phospho-D-glycerate <=> 2-Phospho-D-glycerate. 2-Phospho-D-glycerate <=> 3-Phospho-D-glycerate (R01518, EC 5.4.2.11). Catalysed by 2,3-bisphosphoglycerate-dependent phosphoglycerate mutase: pgam2 (135721771), pgam1b (135785685), pgam1a (135786915).
(5) 2-Phospho-D-glycerate <=> Phosphoenolpyruvate. 2-Phospho-D-glycerate <=> Phosphoenolpyruvate + H2O (R00658, EC 4.2.1.11). Catalysed by enolase 1/2/3: eno1b (135746081), eno3 (135765029), eno1a (135775558), eno2 (135775605); enolase 4: eno4 (135727167).
(6) Phosphoenolpyruvate => Pyruvate. ATP + Pyruvate <=> ADP + Phosphoenolpyruvate (R00200, EC 2.7.1.40). Catalysed by pyruvate kinase: pkma (135739841), pklr (135752197), pkmb (135781489).

## Reaction sequence 2
(1) D-Fructose 6-phosphate + D-Glyceraldehyde 3-phosphate <=> D-Erythrose 4-phosphate + D-Xylulose 5-phosphate (R01067, EC 2.2.1.1). Catalysed by transketolase: tkta (135718714), tktb (135775619).
(2) D-Erythrose 4-phosphate + D-Fructose 6-phosphate <=> Sedoheptulose 7-phosphate + D-Glyceraldehyde 3-phosphate. Sedoheptulose 7-phosphate + D-Glyceraldehyde 3-phosphate <=> D-Erythrose 4-phosphate + D-Fructose 6-phosphate (R08575, EC 2.2.1.2). Catalysed by transaldolase: taldo1 (135751267).
(3) Sedoheptulose 7-phosphate + D-Glyceraldehyde 3-phosphate <=> D-Ribose 5-phosphate + D-Xylulose 5-phosphate (R01641, EC 2.2.1.1). Catalysed by transketolase: tkta, tktb.
(4) D-Xylulose 5-phosphate <=> D-Ribulose 5-phosphate. D-Ribulose 5-phosphate <=> D-Xylulose 5-phosphate (R01529, EC 5.1.3.1). Catalysed by ribulose-phosphate 3-epimerase: rpe (135733196).
(5) D-Ribulose 5-phosphate <=> D-Ribose 5-phosphate. D-Ribose 5-phosphate <=> D-Ribulose 5-phosphate (R01056, EC 5.3.1.6). Catalysed by ribose 5-phosphate isomerase A: rpia (135787247).

## Reaction sequence 3
(1) Oxaloacetate + Acetyl-CoA => Citrate. Citrate + CoA <=> Acetyl-CoA + H2O + Oxaloacetate (R00351, EC 2.3.3.1). Catalysed by citrate synthase: cs (135775299).
(2) Citrate => Isocitrate. Citrate <=> cis-Aconitate + H2O (R01325, EC 4.2.1.3). Catalysed by aconitate hydratase: aco2 (135720371), aco1 (135778550). Then: Isocitrate <=> cis-Aconitate + H2O (R01900, EC 4.2.1.3). Catalysed by aconitate hydratase: aco2, aco1. Alternatively: Citrate <=> Isocitrate (R01324, EC 4.2.1.3). Catalysed by aconitate hydratase: aco2, aco1.
(3) Isocitrate => 2-Oxoglutarate. Isocitrate + NADP+ <=> Oxalosuccinate + NADPH + H+ (R01899, EC 1.1.1.42). Catalysed by isocitrate dehydrogenase: 135733248, idh2 (135769663), 135773508, idh1 (135782298). Then: Oxalosuccinate <=> 2-Oxoglutarate + CO2 (R00268, EC 1.1.1.42). Catalysed by isocitrate dehydrogenase: 135733248, idh2, 135773508, idh1. Alternatively: Isocitrate + NADP+ <=> 2-Oxoglutarate + CO2 + NADPH + H+ (R00267, EC 1.1.1.42). Catalysed by isocitrate dehydrogenase: 135733248, idh2, 135773508, idh1. Alternatively: Isocitrate + NAD+ <=> 2-Oxoglutarate + CO2 + NADH + H+ (R00709, EC 1.1.1.41). Catalysed by isocitrate dehydrogenase (NAD+): idh3b (135721717), idh3g (135775510), 135775672, idh3a (135781531).

## Reaction sequence 4
(1) 3-Phospho-D-glycerate <=> 3-Phosphonooxypyruvate. 3-Phospho-D-glycerate + NAD+ <=> 3-Phosphonooxypyruvate + NADH + H+ (R01513, EC 1.1.1.95). Catalysed by D-3-phosphoglycerate dehydrogenase / 2-oxoglutarate reductase: phgdh (135733562).
(2) 3-Phosphonooxypyruvate <=> O-Phospho-L-serine. O-Phospho-L-serine + 2-Oxoglutarate <=> 3-Phosphonooxypyruvate + L-Glutamate (R04173, EC 2.6.1.52). Catalysed by phosphoserine aminotransferase: psat1 (135720545).
(3) O-Phospho-L-serine => L-Serine. O-Phospho-L-serine + H2O <=> L-Serine + Orthophosphate (R00582, EC 3.1.3.3). Catalysed by phosphoserine phosphatase: psph (135771481).

## Reaction sequence 5
(1) L-Glutamate => L-Glutamyl 5-phosphate. ATP + L-Glutamate <=> ADP + L-Glutamyl 5-phosphate (R00239, EC 2.7.2.11). Catalysed by delta-1-pyrroline-5-carboxylate synthetase: aldh18a1 (135744417).
(2) L-Glutamyl 5-phosphate => L-Glutamate 5-semialdehyde. L-Glutamate 5-semialdehyde + Orthophosphate + NADP+ <=> L-Glutamyl 5-phosphate + NADPH + H+ (R03313, EC 1.2.1.41). Catalysed by delta-1-pyrroline-5-carboxylate synthetase: aldh18a1.
(3) L-Glutamate 5-semialdehyde => (S)-1-Pyrroline-5-carboxylate. L-Glutamate 5-semialdehyde <=> (S)-1-Pyrroline-5-carboxylate + H2O (R03314). Non-enzymatic.
(4) (S)-1-Pyrroline-5-carboxylate => L-Proline. L-Proline + NADP+ <=> (S)-1-Pyrroline-5-carboxylate + NADPH + H+ (R01251, EC 1.5.1.2). Catalysed by pyrroline-5-carboxylate reductase: pycr3 (135737933), pycr1b (135740719), pycr1a (135745360).

## Reaction sequence 6
(1) L-Serine + L-Homocysteine => L-Cystathionine. L-Serine + L-Homocysteine <=> L-Cystathionine + H2O (R01290, EC 4.2.1.22). Catalysed by cystathionine beta-synthase: cbsb (135782584).
(2) L-Cystathionine => L-Cysteine. L-Cystathionine + H2O <=> L-Cysteine + Ammonia + 2-Oxobutanoate (R01001, EC 4.4.1.1). Catalysed by cystathionine gamma-lyase: 135757885.

## Reaction sequence 7 (genes listed for only part of it)
(1) Ammonia => Carbamoyl phosphate. Reaction R00149. No gene is listed for this step.
(2) Carbamoyl phosphate + L-Ornithine => L-Citrulline. Reaction R01398. No gene is listed for this step.
(3) L-Citrulline + L-Aspartate => N-(L-Arginino)succinate. ATP + L-Citrulline + L-Aspartate <=> AMP + Diphosphate + N-(L-Arginino)succinate (R01954, EC 6.3.4.5). Catalysed by argininosuccinate synthase: ass1 (135732753).
(4) N-(L-Arginino)succinate => L-Arginine + Fumarate. N-(L-Arginino)succinate <=> Fumarate + L-Arginine (R01086, EC 4.3.2.1). Catalysed by argininosuccinate lyase: asl (135776679).
(5) L-Arginine => L-Ornithine + Urea. L-Arginine + H2O <=> L-Ornithine + Urea (R00551, EC 3.5.3.1). Catalysed by arginase: arg1 (135734711), arg2 (135786874).

## Further reactions
- 3-Methyl-2-oxobutanoic acid <=> L-Valine. L-Valine + 2-Oxoglutarate <=> 3-Methyl-2-oxobutanoic acid + L-Glutamate (R01214, EC 2.6.1.42). Catalysed by branched-chain amino acid aminotransferase: bcat1 (135749906), bcat2 (135759063).
- (S)-3-Methyl-2-oxopentanoic acid <=> L-Isoleucine. L-Isoleucine + 2-Oxoglutarate <=> (S)-3-Methyl-2-oxopentanoic acid + L-Glutamate (R02199, EC 2.6.1.42). Catalysed by branched-chain amino acid aminotransferase: bcat1, bcat2.
- L-Homocysteine => L-Methionine. 5-Methyltetrahydrofolate + L-Homocysteine <=> Tetrahydrofolate + L-Methionine (R00946, EC 2.1.1.13). Catalysed by 5-methyltetrahydrofolate--homocysteine methyltransferase: mtr (135757624).
- L-Threonine => 2-Oxobutanoate. L-Threonine <=> 2-Oxobutanoate + Ammonia (R00996, EC 4.3.1.19). Catalysed by threonine dehydratase: 135786538; L-serine/L-threonine ammonia-lyase: sdsl (135730886).
- L-Methionine => S-Adenosyl-L-methionine. Orthophosphate + Diphosphate + S-Adenosyl-L-methionine <=> ATP + L-Methionine + H2O (R00177, EC 2.5.1.6). Catalysed by S-adenosylmethionine synthetase: mat2al (135718282), mat2b (135776675), mat2aa (135779632), mat1a (135787284).
- N-Acetylornithine => L-Ornithine. N-Acetylornithine + H2O <=> Acetate + L-Ornithine (R00669, EC 3.5.1.14). Catalysed by aminoacylase: 135741171.
- D-Fructose 6-phosphate <=> D-Fructose 1,6-bisphosphate. ATP + D-Fructose 6-phosphate <=> ADP + D-Fructose 1,6-bisphosphate (R00756, EC 2.7.1.11). Catalysed by 6-phosphofructokinase 1: pfkla (135733607), pfklb (135740736), pfkpb (135744298), pfkmb (135757878), pfkma (135775449), pfkpa (135785342).
- D-Fructose 1,6-bisphosphate <=> D-Glyceraldehyde 3-phosphate. D-Fructose 1,6-bisphosphate <=> Glycerone phosphate + D-Glyceraldehyde 3-phosphate (R01068, EC 4.1.2.13). Catalysed by fructose-bisphosphate aldolase, class I: aldoab (135739310), aldob (135748280), aldoaa (135748474), aldoca (135771278), aldocb (135776618).
- Phenylpyruvate => L-Phenylalanine. L-Phenylalanine + 2-Oxoglutarate <=> Phenylpyruvate + L-Glutamate (R00694, EC 2.6.1.1). Catalysed by aspartate aminotransferase, cytoplasmic: got1l1 (135730103), got1 (135786576); aspartate aminotransferase, mitochondrial: got2a (135773549), got2b (135778660).
- 3-(4-Hydroxyphenyl)pyruvate => L-Tyrosine. L-Tyrosine + 2-Oxoglutarate <=> 3-(4-Hydroxyphenyl)pyruvate + L-Glutamate (R00734, EC 2.6.1.1). Catalysed by aspartate aminotransferase, cytoplasmic: got1l1, got1; aspartate aminotransferase, mitochondrial: got2a, got2b.
- D-Ribose 5-phosphate => 5-Phospho-alpha-D-ribose 1-diphosphate. ATP + D-Ribose 5-phosphate <=> AMP + 5-Phospho-alpha-D-ribose 1-diphosphate (R01049, EC 2.7.6.1). Catalysed by ribose-phosphate pyrophosphokinase: prps1a (135732471), prps1b (135749432).
- Pyruvate => Oxaloacetate. ATP + Pyruvate + HCO3- <=> ADP + Orthophosphate + Oxaloacetate (R00344, EC 6.4.1.1). Catalysed by pyruvate carboxylase: pcxa (135776395), pcxb (135778607).
- L-Aspartate <=> Oxaloacetate. L-Aspartate + 2-Oxoglutarate <=> Oxaloacetate + L-Glutamate (R00355, EC 2.6.1.1). Catalysed by aspartate aminotransferase, cytoplasmic: got1l1, got1; aspartate aminotransferase, mitochondrial: got2a, got2b.
- L-Aspartate => L-Asparagine. ATP + L-Aspartate + L-Glutamine + H2O <=> AMP + Diphosphate + L-Asparagine + L-Glutamate (R00578, EC 6.3.5.4). Catalysed by asparagine synthase (glutamine-hydrolysing): asns (135783261).
- L-Glutamate => L-Glutamine. ATP + L-Glutamate + Ammonia <=> ADP + Orthophosphate + L-Glutamine (R00253, EC 6.3.1.2). Catalysed by glutamine synthetase: 135721837, glula (135766668).
- Glycine <=> L-Serine. 5,10-Methylenetetrahydrofolate + Glycine + H2O <=> Tetrahydrofolate + L-Serine (R00945, EC 2.1.2.1). Catalysed by glycine hydroxymethyltransferase: shmt1 (135746588), shmt2 (135757787).
- L-Serine => Pyruvate. L-Serine <=> Pyruvate + Ammonia (R00220, EC 4.3.1.17, 4.3.1.19). Catalysed by threonine dehydratase: 135786538; L-serine/L-threonine ammonia-lyase: sdsl.
- (S)-1-Pyrroline-5-carboxylate => L-Proline. L-Proline + NAD+ <=> (S)-1-Pyrroline-5-carboxylate + NADH + H+ (R01248, EC 1.5.1.2). Catalysed by pyrroline-5-carboxylate reductase: pycr3, pycr1b, pycr1a.
- L-Phenylalanine => L-Tyrosine. Tetrahydrobiopterin + L-Phenylalanine + Oxygen <=> Dihydrobiopterin + L-Tyrosine + H2O (R01795, EC 1.14.16.1). Catalysed by phenylalanine-4-hydroxylase: pah (135749915).
- L-Leucine <=> 4-Methyl-2-oxopentanoate. L-Leucine + 2-Oxoglutarate <=> 4-Methyl-2-oxopentanoate + L-Glutamate (R01090, EC 2.6.1.42). Catalysed by branched-chain amino acid aminotransferase: bcat1, bcat2.

Name of this pathway: Biosynthesis of amino acids - Paramisgurnus dabryanus (large-scale loach)
KEGG pathway pdab01230
Class: Pathway map

This map presents a modular architecture of the biosynthesis pathways of twenty amino acids, which may be viewed as consisting of the core part and its extensions. The core part is the KEGG module for conversion of three-carbon compounds from glyceraldehyde-3P to pyruvate, together with the pathways around serine and glycine. This KEGG module is the most conserved one in the KEGG MODULE database and is found in almost all the completely sequenced genomes. The extensions are the pathways containing the reaction modules RM001, RM033, RM032, and RM002 for biosynthesis of branched-chain amino acids (left) and basic amino acids (bottom), and the pathways for biosynthesis of histidine and aromatic amino acids (top right). It is interesting to note that the so-called essential amino acids that cannot be synthesized in human and other organisms generally appear in these extensions. Furthermore, the bottom extension of basic amino acids appears to be most divergent containing multiple pathways for lysine biosynthesis and multiple gene sets for arginine biosynthesis.

## Modules complete in this genome
- Serine biosynthesis, glycerate-3P => serine (M00020)
- Cysteine biosynthesis, homocysteine + serine => cysteine (M00338)
- Citrate cycle, first carbon oxidation, oxaloacetate => 2-oxoglutarate (M00010)
- Glycolysis, core module involving three-carbon compounds (M00002)
- PRPP biosynthesis, ribose-5P => PRPP (M00005)
- Pentose phosphate pathway, non-oxidative phase, fructose-6P => ribose-5P (M00007)
- Proline biosynthesis, glutamate => proline (M00015)
